Cardiolipin Biosynthesis CL(22:6(4Z,7Z,10Z,13Z,16Z,19Z)/18:1(9Z)/20:5(5Z,8Z,11Z,14Z,17Z)/20:5(5Z,8Z,11Z,14Z,17Z)) (SMP0701592)

Organism: Rattus norvegicus
Category: Metabolite Pathway / Metabolic

Description
Cardiolipin (CL) is an important component of the inner mitochondrial membrane where it constitutes about 20% of the total lipid composition. It is essential for the optimal function of numerous enzymes that are involved in mitochondrial energy metabolism (Wikipedia). Cardiolipin biosynthesis occurs mainly in the mitochondria, but there also exists an alternative synthesis route for CDP-diacylglycerol that takes place in the endoplasmic reticulum. This second route may supplement this pathway. All membrane-localized enzymes are coloured dark green in the image. First, dihydroxyacetone phosphate (or glycerone phosphate) from glycolysis is used by the cytosolic enzyme glycerol-3-phosphate dehydrogenase [NAD(+)] to synthesize sn-glycerol 3-phosphate. Second, the mitochondrial outer membrane enzyme glycerol-3-phosphate acyltransferase esterifies an acyl-group to the sn-1 position of sn-glycerol 3-phosphate to form 1-acyl-sn-glycerol 3-phosphate (lysophosphatidic acid or LPA). Third, the enzyme 1-acyl-sn-glycerol-3-phosphate acyltransferase converts LPA into phosphatidic acid (PA or 1,2-diacyl-sn-glycerol 3-phosphate) by esterifying an acyl-group to the sn-2 position of the glycerol backbone. PA is then transferred to the inner mitochondrial membrane to continue cardiolipin synthesis. Fourth, magnesium-dependent phosphatidate cytidylyltransferase catalyzes the conversion of PA into CDP-diacylglycerol. Fifth, CDP-diacylglycerol--glycerol-3-phosphate 3-phosphatidyltransferase synthesizes phosphatidylglycerophosphate (PGP). Sixth, phosphatidylglycerophosphatase and protein-tyrosine phosphatase dephosphorylates PGP to form phosphatidylglycerol (PG). Last, cardiolipin synthase catalyzes the synthesis of cardiolipin by transferring a phosphatidyl group from a second CDP-diacylglycerol to PG. It requires a divalent metal cation cofactor.

References
PMID 15057822, PMID 22673903, PMID 15489334, PMID 15632090